Cardiolipin Biosynthesis CL(i-12:0/a-15:0/i-14:0/i-21:0) (SMP0049926, PW050834)

Organism: Homo sapiens
Category: Disease

Summary
Cardiolipin (CL) is an important component of the inner mitochondrial membrane where it constitutes about 20% of the total lipid composition. It is essential for the optimal function of numerous enzymes that are involved in mitochondrial energy metabolism. (Wikipedia) Cardiolipin biosynthesis occurs mainly in the mitochondria, but there also exists an alternative synthesis route for CDP-diacylglycerol that takes place in the endoplasmic reticulum. This second route may supplement this pathway. All membrane-localized enzymes are coloured dark green in the image. First, dihydroxyacetone phosphate (or glycerone phosphate) from glycolysis is used by the cytosolic enzyme glycerol-3-phosphate dehydrogenase [NAD(+)] to synthesize sn-glycerol 3-phosphate. Second, the mitochondrial outer membrane enzyme glycerol-3-phosphate acyltransferase esterifies an acyl-group to the sn-1 position of sn-glycerol 3-phosphate to form 1-acyl-sn-glycerol 3-phosphate (lysophosphatidic acid or LPA). Third, the enzyme 1-acyl-sn-glycerol-3-phosphate acyltransferase converts LPA into phosphatidic acid (PA or 1,2-diacyl-sn-glycerol 3-phosphate) by esterifying an acyl-group to the sn-2 position of the glycerol backbone. PA is then transferred to the inner mitochondrial membrane to continue cardiolipin synthesis. Fourth, magnesium-dependent phosphatidate cytidylyltransferase catalyzes the conversion of PA into CDP-diacylglycerol. Fifth, CDP-diacylglycerol--glycerol-3-phosphate 3-phosphatidyltransferase synthesizes phosphatidylglycerophosphate (PGP). Sixth, phosphatidylglycerophosphatase and protein-tyrosine phosphatase dephosphorylates PGP to form phosphatidylglycerol (PG). Last, cardiolipin synthase catalyzes the synthesis of cardiolipin by transferring a phosphatidyl group from a second CDP-diacylglycerol to PG. It requires a divalent metal cation cofactor. Newly synthesized cardiolipins undergo remodeling, a process carried out by the enzyme tafazzin. A mutated tafazzin gene disrupts this post-synthetic remodeling and causes Barth syndrome (BTHS), an X-linked human disease (PMID: 16973164). BTHS patients seem to lack acyl specificity and consequently, many potential cardiolipin species can exist (PMID: 16226238).

Steps
1. NADH + Dihydroxyacetone phosphate + Hydrogen Ion => NAD + Glycerol 3-phosphate; catalysed by Glycerol-3-phosphate dehydrogenase [NAD(+)], cytoplasmic (GPD1)
2. Isododecanoyl-CoA + Glycerol 3-phosphate => Coenzyme A + LPA(i-12:0/0:0); catalysed by Glycerol-3-phosphate acyltransferase 1, mitochondrial (GPAM)
3. LPA(i-12:0/0:0) + Anteisopentadecanoyl-CoA => Coenzyme A + PA(i-12:0/a-15:0); catalysed by 1-acyl-sn-glycerol-3-phosphate acyltransferase epsilon (AGPAT5)
4. Cytidine triphosphate + PA(i-12:0/a-15:0) => CDP-DG(i-12:0/a-15:0) + Pyrophosphate; catalysed by Phosphatidate cytidylyltransferase 2 (CDS2); EC 2.7.7.41
5. CDP-DG(i-12:0/a-15:0) + Glycerol 3-phosphate => Cytidine monophosphate + PGP(i-12:0/a-15:0); catalysed by CDP-diacylglycerol--glycerol-3-phosphate 3-phosphatidyltransferase, mitochondrial (PGS1); EC 2.7.8.5
6. Water + PGP(i-12:0/a-15:0) => PG(i-12:0/a-15:0) + Phosphate; catalysed by Phosphatidylglycerophosphatase and protein-tyrosine phosphatase 1 (PTPMT1)
7. CDP-DG(i-14:0/i-21:0) + PG(i-12:0/a-15:0) => Cytidine monophosphate + CL(i-12:0/a-15:0/i-14:0/i-21:0); catalysed by Cardiolipin synthase (CRLS1)

Linked pathways
Glycolysis via Dihydroxyacetone phosphate

Proteins
Phosphatidate cytidylyltransferase 2 (CDS2, O95674); Cardiolipin synthase (CRLS1, Q9UJA2); CDP-diacylglycerol--glycerol-3-phosphate 3-phosphatidyltransferase, mitochondrial (PGS1, Q32NB8); Glycerol-3-phosphate acyltransferase 1, mitochondrial (GPAM, Q9HCL2); Glycerol-3-phosphate dehydrogenase [NAD(+)], cytoplasmic (GPD1, P21695); Phosphatidylglycerophosphatase and protein-tyrosine phosphatase 1 (PTPMT1, Q8WUK0); 1-acyl-sn-glycerol-3-phosphate acyltransferase epsilon (AGPAT5, Q9NUQ2)

Metabolites
Anteisopentadecanoyl-CoA; CDP-DG(i-12:0/a-15:0); CDP-DG(i-14:0/i-21:0); CL(i-12:0/a-15:0/i-14:0/i-21:0); Coenzyme A; Cytidine monophosphate; Cytidine triphosphate; Dihydroxyacetone phosphate; Glycerol 3-phosphate; Hydrogen Ion; Isododecanoyl-CoA; LPA(i-12:0/0:0); NAD; NADH; PA(i-12:0/a-15:0); PG(i-12:0/a-15:0); PGP(i-12:0/a-15:0); Phosphate; Pyrophosphate; Water

References
PMID 16678169, PMID 21173190, PMID 22409430, PMID 18238778, PMID 16460752, PMID 24549054, PMID 7772607, PMID 14702039, PMID 17974005